A KEGG organism pathway
Organism: Mycobacterium tuberculosis KZN 1435 (Prokaryotes > Bacteria > Actinomycetota > Mycobacterium)
Genes are placed on KEGG's reference pathway by orthology. The organism may not use every step.

[Genes]
* TBMG_00746: preprotein translocase subunit secY [K03076]
* TBMG_00649: preprotein translocase subunit secE1 [K03073]
* TBMG_02541: protein-export membrane protein [K03075]
* TBMG_01386: preprotein translocase subunit secD [K03072]
* TBMG_01387: preprotein translocase subunit secF [K03074]
* TBMG_01385: membrane protein secretion factor yajC [K03210]
* TBMG_03969: conserved membrane protein [K03217]
* TBMG_02172: preprotein translocase ATPase subunit secA2 [K03070; EC 7.4.2.8]
* TBMG_03288: preprotein translocase subunit secA1 [K03070; EC 7.4.2.8]
* TBMG_01056: signal recognition particle protein ffh [K03106; EC 3.6.5.4]
* TBMG_01051: cell division protein ftsY [K03110]
* TBMG_01797: conserved hypothetical protein [K01551; EC 7.3.2.7, 7.3.-.-]
* TBMG_01888: SEC-independent protein translocase membrane-bound protein tatA [K03116]
* TBMG_02758: SEC-independent translocase tatB [K03117]
* TBMG_01889: SEC-independent protein translocase transmembrane protein tatC [K03118]
* TBMG_01069: signal peptidase I lepB [K03100; EC 3.4.21.89]
* TBMG_02438: lipoprotein signal peptidase lspA [K03101; EC 3.4.23.36]

The pathway described above: Protein export - Mycobacterium tuberculosis KZN 1435
KEGG pathway mtb03060
Class: Genetic Information Processing > Folding, sorting and degradation
